Path2Models BMID000000142213: Streptomycin biosynthesis
Organism: Natrinema pellirubrum (strain DSM 15624 / JCM 10476 / NCIMB 786)
5 reactions and 8 genes.
The model assigns no subsystems; reactions are grouped by the KEGG pathway of their KEGG reaction, so a group may be only a fragment of its pathway. Arrows are two-way because the pipeline did not curate directions.

reaction | equation | compartment | EC | gene rule | PMID
ATP:D-glucose 6-phosphotransferase | H(+) + beta-D-glucose 6-phosphate(2-) + ADP <-> ATP + D-glucopyranose | intracellular | 2.7.1.1, 2.7.1.2 | NATPE_RS03195 | -
1D-myo-Inositol 3-phosphate phosphohydrolase | H2O + 1D-myo-inositol 3-phosphate(2-) <-> myo-inositol + phosphate | intracellular | 3.1.3.25 | NATPE_RS10080 | -
dTDPglucose 4,6-hydro-lyase | H2O + dTDP-4-dehydro-6-deoxy-alpha-D-glucose <-> dTDP-alpha-D-glucose | intracellular | 4.2.1.46 | NATPE_RS20995 or rfbB | -
dTTP:alpha-D-glucose-1-phosphate thymidylyltransferase | H(+) + diphosphate(3-) + dTDP-alpha-D-glucose <-> H(+) + dTTP(3-) + alpha-D-glucose 1-phosphate(2-) | intracellular | 2.7.7.24, 2.7.7.33 | aglF or NATPE_RS15445 or aglF or NATPE_RS19595 | -
alpha-D-Glucose 1-phosphate 1,6-phosphomutase | beta-D-glucose 6-phosphate(2-) <-> alpha-D-glucose 1-phosphate(2-) | intracellular | 5.4.2.2, 5.4.2.5 | glmM | -

Genes: NATPE_RS03195, NATPE_RS10080, NATPE_RS20995, rfbB, aglF, NATPE_RS15445, NATPE_RS19595, glmM